# DNA replication - Amycolatopsis sp. AA4
KEGG pathway amyc03030
Organism: Amycolatopsis sp. AA4 (Prokaryotes > Bacteria > Actinomycetota > Amycolatopsis)
Derived from the reference map by orthology, which does not show that the pathway is active here.
Class: Genetic Information Processing > Replication and repair

A complex network of interacting proteins and enzymes is required for DNA replication. Generally, DNA replication follows a multistep enzymatic pathway. At the DNA replication fork, a DNA helicase (DnaB or MCM complex) precedes the DNA synthetic machinery and unwinds the duplex parental DNA in cooperation with the SSB or RPA. On the leading strand, replication occurs continuously in a 5 to 3 direction, whereas on the lagging strand, DNA replication occurs discontinuously by synthesis and joining of short Okazaki fragments. In prokaryotes, the leading strand replication apparatus consists of a DNA polymerase (pol III core), a sliding clamp (beta), and a clamp loader (gamma delta complex). The DNA primase (DnaG) is needed to form RNA primers. Normally, during replication of the lagging-strand DNA template, an RNA primer is removed either by an RNase H or by the 5 to 3 exonuclease activity of DNA pol I, and the DNA ligase joins the Okazaki fragments. In eukaryotes, three DNA polymerases (alpha, delta, and epsilon) have been identified. DNA primase forms a permanent complex with DNA polymerase alpha. PCNA and RFC function as a clamp and a clamp loader. FEN 1 and RNase H1 remove the RNA from the Okazaki fragments and DNA ligase I joins the DNA.

Genes:
* CU254_40140: DNA polymerase III subunit epsilon [K02342; EC 2.7.7.7]
* CU254_08930: hypothetical protein [K02342; EC 2.7.7.7]
* CU254_42250: DNA polymerase III subunit alpha [K02337; EC 2.7.7.7]
* CU254_08660: DNA polymerase III subunit alpha [K02337; EC 2.7.7.7]
* CU254_13265: DNA polymerase III subunit alpha [K02337; EC 2.7.7.7]
* CU254_37150: DNA polymerase III subunit gamma and tau [K02343; EC 2.7.7.7]
* CU254_36495: DNA polymerase III subunit delta' [K02341; EC 2.7.7.7]
* CU254_26740: DNA polymerase III subunit delta [K02340; EC 2.7.7.7]
* CU254_39285: DNA polymerase III subunit beta [K02338; EC 2.7.7.7]
* dnaN (CU254_36825): DNA polymerase III subunit beta [K02338; EC 2.7.7.7]
* CU254_29455: hypothetical protein [K02338; EC 2.7.7.7]
* dnaB (CU254_39025): replicative DNA helicase [K02314; EC 5.6.2.3]
* CU254_26330: DNA primase [K02316; EC 2.7.7.101]
* CU254_38990: single-stranded DNA-binding protein [K03111]
* CU254_19840: single-stranded DNA-binding protein [K03111]
* CU254_22645: hypothetical protein [K03469; EC 3.1.26.4]
* CU254_22680: ribonuclease HI [K03469; EC 3.1.26.4]
* CU254_04265: bifunctional RNase H/acid phosphatase [K22316; EC 3.1.26.4, 3.1.3.73]
* CU254_08000: ribonuclease HII [K03470; EC 3.1.26.4]
* CU254_22895: DNA polymerase I [K02335; EC 2.7.7.7]
* CU254_06785: NAD-dependent DNA ligase LigA [K01972; EC 6.5.1.2]
* CU254_16275: NAD-dependent DNA ligase LigA [K01972; EC 6.5.1.2]
